KBase model GCF_000024865.1: Reactions with no subsystem (part 2 of 3)
Organism: Streptosporangium roseum DSM 43021
257 reactions and 352 genes.

- 15-methyl-3-hydroxy-hexa-decanoyl-ACP => H2O + 15-methyl-trans-hexa-dec-2-enoyl-ACP in the cytosol. 15-methyl-3-hydroxy-hexa-decanoyl-ACP hydro-lyase (EC 4.2.1.0), no gene assigned.
- NADPH + H+ + 15-methyl-trans-hexa-dec-2-enoyl-ACP => NADP + 15-methyl-hexa-decanoyl-ACP in the cytosol. 15-methyl-trans-hexa-dec-2-enoyl-ACP:NADP+ oxidoreductase (A-specific) (EC 1.3.1.0), encoded by SROS_RS24970 and SROS_RS02140 and SROS_RS26320.
- NADH + H+ + 15-methyl-trans-hexa-dec-2-enoyl-ACP => NAD + 15-methyl-hexa-decanoyl-ACP in the cytosol. 15-methyl-trans-hexa-dec-2-enoyl-ACP:NAD+ oxidoreductase (A-specific) (EC 1.3.1.0), encoded by SROS_RS28620.
- NADPH + H+ + 13-methyl-trans-tetra-dec-2-enoyl-ACP => NADP + 13-methyl-tetra-decanoyl-ACP in the cytosol. 13-methyl-trans-tetra-dec-2-enoyl-ACP:NADP+ oxidoreductase (A-specific) (EC 1.3.1.0), encoded by SROS_RS24970 and SROS_RS02140 and SROS_RS26320.
- NADPH + H+ + 11-methyl-trans-dodec-2-enoyl-ACP => NADP + 11-methyl-dodecanoyl-ACP in the cytosol. 11-methyl-trans-dodec-2-enoyl-ACP:NADP+ oxidoreductase (A-specific) (EC 1.3.1.0), encoded by SROS_RS24970 and SROS_RS02140 and SROS_RS26320.
- NADPH + H+ + 9-methyl-trans-dec-2-enoyl-ACP => NADP + 9-methyl-decanoyl-ACP in the cytosol. 9-methyl-trans-dec-2-enoyl-ACP:NADP+ oxidoreductase (A-specific) (EC 1.3.1.0), encoded by SROS_RS24970 and SROS_RS02140 and SROS_RS26320.
- NADPH + H+ + 7-methyl-trans-oct-2-enoyl-ACP => NADP + 7-methyl-octanoyl-ACP in the cytosol. 7-methyl-trans-oct-2-enoyl-ACP:NADP+ oxidoreductase (A-specific) (EC 1.3.1.0), encoded by SROS_RS24970 and SROS_RS02140 and SROS_RS26320.
- NADH + H+ + 5-methyl-trans-hex-2-enoyl-ACP => NAD + 5-methyl-hexanoyl-ACP in the cytosol. 5-methyl-trans-hex-2-enoyl-ACP:NAD+ oxidoreductase (A-specific) (EC 1.3.1.0), encoded by SROS_RS28620.
- NADPH + H+ + 4-methyl-3-oxo-pentanoyl-ACP <=> NADP + 4-methyl-3-hydroxy-pentanoyl-ACP in the cytosol. 4-methyl-3-oxo-pentanoyl-ACP:NADP+ oxidoreductase (EC 1.1.1.0), encoded by SROS_RS15225 and SROS_RS22210 and SROS_RS25090 and SROS_RS45080 and SROS_RS06245 and SROS_RS10095 and SROS_RS34575 and SROS_RS20120 and SROS_RS20110 and SROS_RS10820 and SROS_RS37145 and SROS_RS05665 and SROS_RS16415 and SROS_RS19325 and SROS_RS20170 and SROS_RS33630 and SROS_RS22120 and SROS_RS20295 and SROS_RS17760 and SROS_RS20275 and SROS_RS14560 and SROS_RS09660 and SROS_RS03695 and SROS_RS09680 and SROS_RS20290 and SROS_RS20670 and SROS_RS30365 and SROS_RS21940 and SROS_RS20580 and SROS_RS36875 and SROS_RS27960 and SROS_RS36260.
- NADPH + H+ + 4-methyl-3-oxo-hexanoyl-ACP <=> NADP + 4-methyl-3-hydroxy-hexanoyl-ACP in the cytosol. 4-methyl-3-oxo-hexanoyl-ACP:NADP+ oxidoreductase (EC 1.1.1.0), encoded by SROS_RS15225 and SROS_RS25090 and SROS_RS22210 and SROS_RS45080 and SROS_RS06245 and SROS_RS34575 and SROS_RS10095 and SROS_RS20120 and SROS_RS20110 and SROS_RS10820 and SROS_RS37145 and SROS_RS05665 and SROS_RS16415 and SROS_RS19325 and SROS_RS20170 and SROS_RS33630 and SROS_RS22120 and SROS_RS20295 and SROS_RS17760 and SROS_RS20275 and SROS_RS14560 and SROS_RS03695 and SROS_RS09660 and SROS_RS09680 and SROS_RS20290 and SROS_RS30365 and SROS_RS20670 and SROS_RS21940 and SROS_RS20580 and SROS_RS36875 and SROS_RS27960 and SROS_RS36260.
- 4-methyl-3-hydroxy-hexanoyl-ACP => H2O + 4-methyl-trans-hex-2-enoyl-ACP in the cytosol. 4-methyl-3-hydroxy-hexanoyl-ACP hydro-lyase (EC 4.2.1.0), no gene assigned.
- NADPH + H+ + 4-methyl-trans-hex-2-enoyl-ACP => NADP + 4-methyl-hexanoyl-ACP in the cytosol. 4-methyl-trans-hex-2-enoyl-ACP:NADP+ oxidoreductase (A-specific) (EC 1.3.1.0), encoded by SROS_RS24970 and SROS_RS02140 and SROS_RS26320.
- Malonyl-acyl-carrierprotein- + 4-methyl-hexanoyl-ACP => CO2 + ACP + 6-methyl-3-oxo-octanoyl-ACP in the cytosol. 4-methyl-hexanoyl-ACP:malonyl-[acyl-carrier-protein] C-acyltransferase (decarboxylating) (EC 2.3.1.0), encoded by SROS_RS44745 and SROS_RS21795 and SROS_RS20335 and SROS_RS34015 and SROS_RS08525 and SROS_RS34025.
- NADPH + H+ + 6-methyl-3-oxo-octanoyl-ACP <=> NADP + 6-methyl-3-hydroxy-octanoyl-ACP in the cytosol. 6-methyl-3-oxo-octanoyl-ACP:NADP+ oxidoreductase (EC 1.1.1.0), encoded by SROS_RS15225 and SROS_RS25090 and SROS_RS22210 and SROS_RS45080 and SROS_RS06245 and SROS_RS34575 and SROS_RS10095 and SROS_RS20120 and SROS_RS20110 and SROS_RS10820 and SROS_RS37145 and SROS_RS05665 and SROS_RS16415 and SROS_RS19325 and SROS_RS20170 and SROS_RS33630 and SROS_RS22120 and SROS_RS20295 and SROS_RS17760 and SROS_RS20275 and SROS_RS14560 and SROS_RS03695 and SROS_RS09660 and SROS_RS09680 and SROS_RS20290 and SROS_RS20670 and SROS_RS30365 and SROS_RS21940 and SROS_RS20580 and SROS_RS36875 and SROS_RS27960 and SROS_RS36260.
- 6-methyl-3-hydroxy-octanoyl-ACP => H2O + 6-methyl-trans-oct-2-enoyl-ACP in the cytosol. 6-methyl-3-hydroxy-octanoyl-ACP hydro-lyase (EC 4.2.1.0), no gene assigned.
- NADH + H+ + 6-methyl-trans-oct-2-enoyl-ACP => NAD + 6-methyl-octanoyl-ACP in the cytosol. 6-methyl-trans-oct-2-enoyl-ACP:NAD+ oxidoreductase (A-specific) (EC 1.3.1.0), encoded by SROS_RS28620.
- Malonyl-acyl-carrierprotein- + 6-methyl-octanoyl-ACP => CO2 + ACP + 8-methyl-3-oxo-decanoyl-ACP in the cytosol. 6-methyl-octanoyl-ACP:malonyl-[acyl-carrier-protein] C-acyltransferase (decarboxylating) (EC 2.3.1.0), encoded by SROS_RS44745 and SROS_RS21795 and SROS_RS20335 and SROS_RS34015 and SROS_RS08525 and SROS_RS34025.
- NADPH + H+ + 8-methyl-3-oxo-decanoyl-ACP <=> NADP + 8-methyl-3-hydroxy-decanoyl-ACP in the cytosol. 8-methyl-3-oxo-decanoyl-ACP:NADP+ oxidoreductase (EC 1.1.1.0), encoded by SROS_RS15225 and SROS_RS22210 and SROS_RS25090 and SROS_RS45080 and SROS_RS06245 and SROS_RS10095 and SROS_RS34575 and SROS_RS20120 and SROS_RS20110 and SROS_RS10820 and SROS_RS37145 and SROS_RS05665 and SROS_RS16415 and SROS_RS19325 and SROS_RS20170 and SROS_RS33630 and SROS_RS22120 and SROS_RS20295 and SROS_RS17760 and SROS_RS20275 and SROS_RS14560 and SROS_RS09660 and SROS_RS03695 and SROS_RS09680 and SROS_RS20290 and SROS_RS30365 and SROS_RS20670 and SROS_RS21940 and SROS_RS20580 and SROS_RS36875 and SROS_RS27960 and SROS_RS36260.
- 8-methyl-3-hydroxy-decanoyl-ACP => H2O + 8-methyl-trans-dec-2-enoyl-ACP in the cytosol. 8-methyl-3-hydroxy-decanoyl-ACP hydro-lyase (EC 4.2.1.0), no gene assigned.
- NADH + H+ + 8-methyl-trans-dec-2-enoyl-ACP => NAD + 8-methyl-decanoyl-ACP in the cytosol. 8-methyl-trans-dec-2-enoyl-ACP:NAD+ oxidoreductase (A-specific) (EC 1.3.1.0), encoded by SROS_RS28620.
- Malonyl-acyl-carrierprotein- + 8-methyl-decanoyl-ACP => CO2 + ACP + 10-methyl-3-oxo-dodecanoyl-ACP in the cytosol. 8-methyl-decanoyl-ACP:malonyl-[acyl-carrier-protein] C-acyltransferase (decarboxylating) (EC 2.3.1.0), encoded by SROS_RS44745 and SROS_RS21795 and SROS_RS20335 and SROS_RS34015 and SROS_RS08525 and SROS_RS34025.
- NADPH + H+ + 10-methyl-3-oxo-dodecanoyl-ACP <=> NADP + 10-methyl-3-hydroxy-dodecanoyl-ACP in the cytosol. 10-methyl-3-oxo-dodecanoyl-ACP:NADP+ oxidoreductase (EC 1.1.1.0), encoded by SROS_RS15225 and SROS_RS25090 and SROS_RS22210 and SROS_RS45080 and SROS_RS06245 and SROS_RS34575 and SROS_RS10095 and SROS_RS20120 and SROS_RS20110 and SROS_RS10820 and SROS_RS37145 and SROS_RS05665 and SROS_RS16415 and SROS_RS19325 and SROS_RS20170 and SROS_RS33630 and SROS_RS22120 and SROS_RS20295 and SROS_RS17760 and SROS_RS20275 and SROS_RS14560 and SROS_RS03695 and SROS_RS09660 and SROS_RS09680 and SROS_RS20290 and SROS_RS30365 and SROS_RS20670 and SROS_RS21940 and SROS_RS20580 and SROS_RS36875 and SROS_RS27960 and SROS_RS36260.
- 10-methyl-3-hydroxy-dodecanoyl-ACP => H2O + 10-methyl-trans-dodec-2-enoyl-ACP in the cytosol. 10-methyl-3-hydroxy-dodecanoyl-ACP hydro-lyase (EC 4.2.1.0), no gene assigned.
- NADPH + H+ + 10-methyl-trans-dodec-2-enoyl-ACP => NADP + 10-methyl-dodecanoyl-ACP in the cytosol. 10-methyl-trans-dodec-2-enoyl-ACP:NADP+ oxidoreductase (A-specific) (EC 1.3.1.0), encoded by SROS_RS24970 and SROS_RS02140 and SROS_RS26320.
- Malonyl-acyl-carrierprotein- + 10-methyl-dodecanoyl-ACP => CO2 + ACP + 12-methyl-3-oxo-tetra-decanoyl-ACP in the cytosol. 10-methyl-dodecanoyl-ACP:malonyl-[acyl-carrier-protein] C-acyltransferase (decarboxylating) (EC 2.3.1.0), encoded by SROS_RS44745 and SROS_RS21795 and SROS_RS20335 and SROS_RS34015 and SROS_RS08525 and SROS_RS34025.
- NADPH + H+ + 12-methyl-3-oxo-tetra-decanoyl-ACP <=> NADP + 12-methyl-3-hydroxy-tetra-decanoyl-ACP in the cytosol. 12-methyl-3-oxo-tetra-decanoyl-ACP:NADP+ oxidoreductase (EC 1.1.1.0), encoded by SROS_RS15225 and SROS_RS25090 and SROS_RS22210 and SROS_RS45080 and SROS_RS06245 and SROS_RS34575 and SROS_RS10095 and SROS_RS20120 and SROS_RS20110 and SROS_RS10820 and SROS_RS37145 and SROS_RS05665 and SROS_RS16415 and SROS_RS19325 and SROS_RS20170 and SROS_RS33630 and SROS_RS22120 and SROS_RS20295 and SROS_RS17760 and SROS_RS20275 and SROS_RS14560 and SROS_RS03695 and SROS_RS09660 and SROS_RS09680 and SROS_RS20290 and SROS_RS30365 and SROS_RS20670 and SROS_RS21940 and SROS_RS20580 and SROS_RS36875 and SROS_RS27960 and SROS_RS36260.
- 12-methyl-3-hydroxy-tetra-decanoyl-ACP => H2O + 12-methyl-trans-tetra-dec-2-enoyl-ACP in the cytosol. 12-methyl-3-hydroxy-tetra-decanoyl-ACP hydro-lyase (EC 4.2.1.0), no gene assigned.
- NADH + H+ + 12-methyl-trans-tetra-dec-2-enoyl-ACP => NAD + 12-methyl-tetra-decanoyl-ACP in the cytosol. 12-methyl-trans-tetra-dec-2-enoyl-ACP:NAD+ oxidoreductase (A-specific) (EC 1.3.1.0), encoded by SROS_RS28620.
- Malonyl-acyl-carrierprotein- + 12-methyl-tetra-decanoyl-ACP => CO2 + ACP + 14-methyl-3-oxo-hexa-decanoyl-ACP in the cytosol. 12-methyl-tetra-decanoyl-ACP:malonyl-[acyl-carrier-protein] C-acyltransferase (decarboxylating) (EC 2.3.1.0), encoded by SROS_RS44745 and SROS_RS21795 and SROS_RS20335 and SROS_RS34015 and SROS_RS08525 and SROS_RS34025.
- NADPH + H+ + 14-methyl-3-oxo-hexa-decanoyl-ACP <=> NADP + 14-methyl-3-hydroxy-hexa-decanoyl-ACP in the cytosol. 14-methyl-3-oxo-hexa-decanoyl-ACP:NADP+ oxidoreductase (EC 1.1.1.0), encoded by SROS_RS15225 and SROS_RS22210 and SROS_RS25090 and SROS_RS45080 and SROS_RS06245 and SROS_RS10095 and SROS_RS34575 and SROS_RS20120 and SROS_RS20110 and SROS_RS10820 and SROS_RS37145 and SROS_RS05665 and SROS_RS16415 and SROS_RS19325 and SROS_RS20170 and SROS_RS33630 and SROS_RS22120 and SROS_RS20295 and SROS_RS17760 and SROS_RS20275 and SROS_RS14560 and SROS_RS09660 and SROS_RS03695 and SROS_RS09680 and SROS_RS20290 and SROS_RS20670 and SROS_RS30365 and SROS_RS21940 and SROS_RS20580 and SROS_RS36875 and SROS_RS27960 and SROS_RS36260.
- 14-methyl-3-hydroxy-hexa-decanoyl-ACP => H2O + 14-methyl-trans-hexa-dec-2-enoyl-ACP in the cytosol. 14-methyl-3-hydroxy-hexa-decanoyl-ACP hydro-lyase (EC 4.2.1.0), no gene assigned.
- NADPH + H+ + 14-methyl-trans-hexa-dec-2-enoyl-ACP => NADP + 14-methyl-hexa-decanoyl-ACP in the cytosol. 14-methyl-trans-hexa-dec-2-enoyl-ACP:NADP+ oxidoreductase (A-specific) (EC 1.3.1.0), encoded by SROS_RS24970 and SROS_RS02140 and SROS_RS26320.
- NADH + H+ + 14-methyl-trans-hexa-dec-2-enoyl-ACP => NAD + 14-methyl-hexa-decanoyl-ACP in the cytosol. 14-methyl-trans-hexa-dec-2-enoyl-ACP:NAD+ oxidoreductase (A-specific) (EC 1.3.1.0), encoded by SROS_RS28620.
- NADPH + H+ + 12-methyl-trans-tetra-dec-2-enoyl-ACP => NADP + 12-methyl-tetra-decanoyl-ACP in the cytosol. 12-methyl-trans-tetra-dec-2-enoyl-ACP:NADP+ oxidoreductase (A-specific) (EC 1.3.1.0), encoded by SROS_RS24970 and SROS_RS02140 and SROS_RS26320.
- NADH + H+ + 10-methyl-trans-dodec-2-enoyl-ACP => NAD + 10-methyl-dodecanoyl-ACP in the cytosol. 10-methyl-trans-dodec-2-enoyl-ACP:NAD+ oxidoreductase (A-specific) (EC 1.3.1.0), encoded by SROS_RS28620.
- NADPH + H+ + 8-methyl-trans-dec-2-enoyl-ACP => NADP + 8-methyl-decanoyl-ACP in the cytosol. 8-methyl-trans-dec-2-enoyl-ACP:NADP+ oxidoreductase (A-specific) (EC 1.3.1.0), encoded by SROS_RS24970 and SROS_RS02140 and SROS_RS26320.
- NADPH + H+ + 6-methyl-trans-oct-2-enoyl-ACP => NADP + 6-methyl-octanoyl-ACP in the cytosol. 6-methyl-trans-oct-2-enoyl-ACP:NADP+ oxidoreductase (A-specific) (EC 1.3.1.0), encoded by SROS_RS24970 and SROS_RS02140 and SROS_RS26320.
- NADH + H+ + 4-methyl-trans-hex-2-enoyl-ACP => NAD + 4-methyl-hexanoyl-ACP in the cytosol. 4-methyl-trans-hex-2-enoyl-ACP:NAD+ oxidoreductase (A-specific) (EC 1.3.1.0), encoded by SROS_RS28620.
- 24 CDPglycerol + Diglucosyl-1,2 diisohexadecanoylglycerol <=> 24 CMP + 24 H+ + Isohexadecanoyllipoteichoic acid (n=24), linked, unsubstituted in the cytosol. isohexadecanoyl-lipoteichoic acid synthesis (n=24), linked, unsubstituted (EC 2.7.8.12), encoded by SROS_RS05780 and SROS_RS40450.
- 24 UDP-glucose + Isohexadecanoyllipoteichoic acid (n=24), linked, unsubstituted <=> 24 UDP + Isohexadecanoyllipoteichoic acid (n=24), linked, glucose substituted in the cytosol. isohexadecanoyl-lipoteichoic acid synthesis (n=24), linked, glucose substituted (EC 2.4.1.52), encoded by SROS_RS15245 and SROS_RS13050.
- 24 UDP-N-acetylglucosamine + Isohexadecanoyllipoteichoic acid (n=24), linked, unsubstituted <=> 24 UDP + Isohexadecanoyllipoteichoic acid (n=24), linked, N-acetyl-D-glucosamine in the cytosol. isohexadecanoyl-lipoteichoic acid synthesis (n=24), linked, N-acetylglucosamine substituted (EC 2.7.8.-), encoded by SROS_RS31425 and SROS_RS07990.
- Citrate <=> Isocitrate in the cytosol. citrate hydroxymutase (EC 4.2.1.3), encoded by SROS_RS32560.
- H2O + Cyanate => Carbamate in the cytosol. carbamate hydro-lyase (EC 4.2.1.104), encoded by SROS_RS23555.
- => DNA replication in the cytosol. DNA replication, encoded by SROS_RS13665 and SROS_RS05935 and SROS_RS00005 and SROS_RS14515 and SROS_RS17320 and SROS_RS38510 and SROS_RS11380 and SROS_RS38950 and SROS_RS46430 and SROS_RS00035 and SROS_RS44525 and SROS_RS45180 and SROS_RS32425 and SROS_RS20985 and SROS_RS14510 and SROS_RS45045 and SROS_RS00010 and SROS_RS44975 and SROS_RS14015 and SROS_RS00040 and SROS_RS11020 and SROS_RS44510 and SROS_RS34150 and SROS_RS34130 and SROS_RS34585.
- Isopentenyldiphosphate + all-trans-Heptaprenyl diphosphate => PPi + H+ + Farnesylfarnesylgeraniol in the cytosol. rxn12008 (EC 2.5.1.-), encoded by SROS_RS02830 and SROS_RS39675.
- Isopentenyldiphosphate + Farnesylfarnesylgeraniol => PPi + H+ + Solanesyl diphosphate in the cytosol. (E)-octaprenyl-diphosphate:isopentenyl-diphosphate octaprenyltranstransferase (EC 2.5.1.-, 2.5.1.84, 2.5.1.85), encoded by SROS_RS02830 and SROS_RS39675.
- H2O + gly-asp-L <=> Glycine + L-Aspartate in the cytosol. aminopeptidase (EC 3.4.13.18), encoded by (SROS_RS12475 and SROS_RS05300 and SROS_RS23955) or (SROS_RS10255 and SROS_RS40650 and SROS_RS12805) or SROS_RS13815 or SROS_RS35330.
- H2O + Gly-Phe <=> Glycine + L-Phenylalanine in the cytosol. Gly-Phe aminopeptidase (EC 3.4.11.2), encoded by (SROS_RS12475 and SROS_RS05300 and SROS_RS23955) or (SROS_RS10255 and SROS_RS40650 and SROS_RS12805) or SROS_RS13815 or SROS_RS35330.
- H2O + L-alanylglycine <=> Glycine + L-Alanine in the cytosol. aminopeptidase (EC 3.4.13.18), encoded by (SROS_RS12475 and SROS_RS05300 and SROS_RS23955) or (SROS_RS10255 and SROS_RS40650 and SROS_RS12805) or SROS_RS13815 or SROS_RS35330.
- H2O + Gly-Tyr <=> Glycine + L-Tyrosine in the cytosol. Gly-Try aminopeptidase (EC 3.4.11.2), encoded by (SROS_RS12475 and SROS_RS05300 and SROS_RS23955) or (SROS_RS10255 and SROS_RS40650 and SROS_RS12805) or SROS_RS13815 or SROS_RS35330.
- H2O + Gly-Gln <=> Glycine + L-Glutamine in the cytosol. aminopeptidase (EC 3.4.13.18), encoded by (SROS_RS12475 and SROS_RS05300 and SROS_RS23955) or (SROS_RS10255 and SROS_RS40650 and SROS_RS12805) or SROS_RS13815 or SROS_RS35330.
- H2O + Gly-Cys <=> Glycine + L-Cysteine in the cytosol. Gly-Cys aminopeptidase (EC 3.4.11.2), encoded by (SROS_RS12475 and SROS_RS05300 and SROS_RS23955) or (SROS_RS10255 and SROS_RS40650 and SROS_RS12805) or SROS_RS13815 or SROS_RS35330.
- H2O + gly-glu-L <=> L-Glutamate + Glycine in the cytosol. methionyl aminopeptidase, encoded by (SROS_RS12475 and SROS_RS05300 and SROS_RS23955) or (SROS_RS10255 and SROS_RS40650 and SROS_RS12805) or SROS_RS13815 or SROS_RS35330.
- ATP + L-Glutamate + 10-Formyltetrahydrofolate => ADP + Phosphate + H+ + 10-Formyl-THF-L-glutamate in the cytosol. 10-Formyltetrahydrofolate:L-glutamate ligase (ADP-forming) (EC 6.3.2.12, 6.3.2.17), encoded by SROS_RS35120.
- H2O + ala-L-glu-L <=> L-Glutamate + L-Alanine in the cytosol. methionyl aminopeptidase, encoded by (SROS_RS12475 and SROS_RS05300 and SROS_RS23955) or (SROS_RS10255 and SROS_RS40650 and SROS_RS12805) or SROS_RS13815 or SROS_RS35330.
- 2-Oxoglutarate + 4-Hydroxy-L-glutamate <=> L-Glutamate + 4-Hydroxy-2-oxoglutarate in the cytosol. 4-Hydroxy-L-glutamate:2-oxoglutarate aminotransferase (EC 2.6.1.23), encoded by SROS_RS31730 and SROS_RS41035 and SROS_RS28715 and SROS_RS25220 and SROS_RS10780 and SROS_RS42135 and SROS_RS44855 and SROS_RS05085 and SROS_RS19935 and SROS_RS27040 and SROS_RS10380.
- L-Glutamate + H+ + L-3-Cyanoalanine => H2O + CO2 + gamma-Glutamyl-3-aminopropiononitrile in the cytosol. gamma-glutamyltranspeptidase family protein (EC 2.3.2.2), encoded by SROS_RS07330 and SROS_RS33210.
- H2O + ala-L-Thr-L <=> L-Alanine + L-Threonine in the cytosol. methionyl aminopeptidase, encoded by (SROS_RS12475 and SROS_RS05300 and SROS_RS23955) or (SROS_RS10255 and SROS_RS40650 and SROS_RS12805) or SROS_RS13815 or SROS_RS35330.
- H2O + Ala-Gln <=> L-Alanine + L-Glutamine in the cytosol. aminopeptidase (EC 3.4.13.18), encoded by (SROS_RS12475 and SROS_RS05300 and SROS_RS23955) or (SROS_RS10255 and SROS_RS40650 and SROS_RS12805) or SROS_RS13815 or SROS_RS35330.
- H2O + ala-L-asp-L <=> L-Alanine + L-Aspartate in the cytosol. aminopeptidase (EC 3.4.13.18), encoded by (SROS_RS12475 and SROS_RS05300 and SROS_RS23955) or (SROS_RS10255 and SROS_RS40650 and SROS_RS12805) or SROS_RS13815 or SROS_RS35330.
- H2O + Ala-His <=> L-Alanine + L-Histidine in the cytosol. aminopeptidase (EC 3.4.13.18), encoded by (SROS_RS12475 and SROS_RS05300 and SROS_RS23955) or (SROS_RS10255 and SROS_RS40650 and SROS_RS12805) or SROS_RS13815 or SROS_RS35330.
- H2O + H+ + met-L-ala-L <=> L-Alanine + L-Methionine in the cytosol. methionyl aminopeptidase, encoded by (SROS_RS12475 and SROS_RS05300 and SROS_RS23955) or (SROS_RS10255 and SROS_RS40650 and SROS_RS12805) or SROS_RS13815 or SROS_RS35330.
- H2O + Gly-Met <=> Glycine + L-Methionine in the cytosol. aminopeptidase (EC 3.4.13.18), encoded by (SROS_RS12475 and SROS_RS05300 and SROS_RS23955) or (SROS_RS10255 and SROS_RS40650 and SROS_RS12805) or SROS_RS13815 or SROS_RS35330.
- H2O + Gly-Leu <=> Glycine + L-Leucine in the cytosol. Gly-Leu aminopeptidase (EC 3.4.11.2), encoded by (SROS_RS12475 and SROS_RS05300 and SROS_RS23955) or (SROS_RS10255 and SROS_RS40650 and SROS_RS12805) or SROS_RS13815 or SROS_RS35330.
- H2O + gly-asn-L <=> Glycine + L-Asparagine in the cytosol. methionyl aminopeptidase, encoded by (SROS_RS12475 and SROS_RS05300 and SROS_RS23955) or (SROS_RS10255 and SROS_RS40650 and SROS_RS12805) or SROS_RS13815 or SROS_RS35330.
- O2 + L-Phenylalanine + Tetrahydrobiopterin => L-Tyrosine + 4a-Hydroxytetrahydrobiopterin in the cytosol. L-phenylalanine,tetrahydrobiopterin:oxygen oxidoreductase(4-hydroxylating) (EC 1.14.16.1), encoded by SROS_RS40230.
- 4a-Hydroxytetrahydrobiopterin <=> H2O + Dihydrobiopterin in the cytosol. 4a-hydroxytetrahydrobiopterin hydro-lyase (EC 4.2.1.96), encoded by SROS_RS04515 and SROS_RS37180 and SROS_RS44050.
- NADPH + H+ + 14-methyl-trans-pentadec-2-enoyl-ACP => NADP + 14-methyl-pentadecanoyl-ACP in the cytosol. 14-methyl-trans-pentadec-2-enoyl-ACP:NADP+ oxidoreductase (A-specific) (EC 1.3.1.0), encoded by SROS_RS24970 and SROS_RS02140 and SROS_RS26320.
- NADPH + H+ + 10-methyl-trans-undec-2-enoyl-ACP => NADP + 10-methyl-undecanoyl-ACP in the cytosol. 10-methyl-trans-undec-2-enoyl-ACP:NADP+ oxidoreductase (A-specific) (EC 1.3.1.0), encoded by SROS_RS24970 and SROS_RS02140 and SROS_RS26320.
- Malonyl-acyl-carrierprotein- + 10-methyl-undecanoyl-ACP => CO2 + ACP + 12-methyl-3-oxo-tridecanoyl-ACP in the cytosol. 10-methyl-undecanoyl-ACP:malonyl-[acyl-carrier-protein] C-acyltransferase (decarboxylating) (EC 2.3.1.0), encoded by SROS_RS44745 and SROS_RS21795 and SROS_RS20335 and SROS_RS34015 and SROS_RS08525 and SROS_RS34025.
- NADPH + H+ + 12-methyl-3-oxo-tridecanoyl-ACP <=> NADP + 12-methyl-3-hydroxy-tridecanoyl-ACP in the cytosol. 12-methyl-3-oxo-tridecanoyl-ACP:NADP+ oxidoreductase (EC 1.1.1.0), encoded by SROS_RS15225 and SROS_RS22210 and SROS_RS25090 and SROS_RS45080 and SROS_RS06245 and SROS_RS10095 and SROS_RS34575 and SROS_RS20120 and SROS_RS20110 and SROS_RS10820 and SROS_RS37145 and SROS_RS05665 and SROS_RS16415 and SROS_RS19325 and SROS_RS20170 and SROS_RS33630 and SROS_RS22120 and SROS_RS20295 and SROS_RS17760 and SROS_RS20275 and SROS_RS14560 and SROS_RS09660 and SROS_RS03695 and SROS_RS09680 and SROS_RS20290 and SROS_RS30365 and SROS_RS20670 and SROS_RS21940 and SROS_RS20580 and SROS_RS36875 and SROS_RS27960 and SROS_RS36260.
- NAD + TTP <=> NADP + H+ + dTDP in the cytosol. NAD kinase (dTTP) (EC 2.7.1.23), encoded by SROS_RS33365 and SROS_RS29210.
- H2O + gly-pro-L => Glycine + L-Proline in the cytosol. methionyl aminopeptidase, encoded by (SROS_RS12475 and SROS_RS05300 and SROS_RS23955) or (SROS_RS10255 and SROS_RS40650 and SROS_RS12805) or SROS_RS13815 or SROS_RS35330.
- O2 + 2 2-Methylbutyryl-CoA => 2 H2O + 2 Tiglyl-CoA in the cytosol. (S)-2-methylbutanoyl-CoA:oxygen 2,3-oxidoreductase (EC 1.3.99.2), encoded by (SROS_RS28190 and SROS_RS07050 and SROS_RS39550 and SROS_RS19395 and SROS_RS30605 and SROS_RS05030 and SROS_RS04850 and SROS_RS10170 and SROS_RS06455 and SROS_RS32420 and SROS_RS37525) or (SROS_RS37535 and SROS_RS27715 and SROS_RS32950 and SROS_RS31890).
- ATP + CoA + fa4 => PPi + AMP + fa4coa in the cytosol. FACOAL150(anteiso) (EC 6.2.1.3), encoded by SROS_RS16985 and SROS_RS32990 and SROS_RS42630 and SROS_RS16175 and SROS_RS33010 and SROS_RS07425 and SROS_RS32940 and SROS_RS09750 and SROS_RS20010 and SROS_RS29325 and SROS_RS31670 and SROS_RS26905 and SROS_RS07135 and SROS_RS16225 and SROS_RS15830 and SROS_RS28700 and SROS_RS20395 and SROS_RS31660 and SROS_RS10645 and SROS_RS16230 and SROS_RS16835 and SROS_RS11740 and SROS_RS26900 and SROS_RS16220 and SROS_RS24545 and SROS_RS11735 and SROS_RS07115 and SROS_RS18330 and SROS_RS46800 and SROS_RS18275 and SROS_RS31690 and SROS_RS09635 and SROS_RS39555 and SROS_RS31975 and SROS_RS20005 and SROS_RS34445 and SROS_RS13055 and SROS_RS16875 and SROS_RS23640 and SROS_RS07040 and SROS_RS46145 and SROS_RS10150 and SROS_RS16170.
- NADPH + H+ + 8-methyl-trans-non-2-enoyl-ACP => NADP + 8-methyl-nonanoyl-ACP in the cytosol. 8-methyl-trans-non-2-enoyl-ACP:NADP+ oxidoreductase (A-specific) (EC 1.3.1.0), encoded by SROS_RS24970 and SROS_RS02140 and SROS_RS26320.
- Malonyl-acyl-carrierprotein- + 8-methyl-nonanoyl-ACP => CO2 + ACP + 10-methyl-3-oxo-undecanoyl-ACP in the cytosol. 8-methyl-nonanoyl-ACP:malonyl-[acyl-carrier-protein] C-acyltransferase (decarboxylating) (EC 2.3.1.0), encoded by SROS_RS44745 and SROS_RS21795 and SROS_RS20335 and SROS_RS34015 and SROS_RS08525 and SROS_RS34025.
- NADPH + H+ + 10-methyl-3-oxo-undecanoyl-ACP <=> NADP + 10-methyl-3-hydroxy-undecanoyl-ACP in the cytosol. 10-methyl-3-oxo-undecanoyl-ACP:NADP+ oxidoreductase (EC 1.1.1.0), encoded by SROS_RS15225 and SROS_RS25090 and SROS_RS22210 and SROS_RS45080 and SROS_RS06245 and SROS_RS34575 and SROS_RS10095 and SROS_RS20120 and SROS_RS20110 and SROS_RS10820 and SROS_RS37145 and SROS_RS05665 and SROS_RS16415 and SROS_RS19325 and SROS_RS20170 and SROS_RS33630 and SROS_RS22120 and SROS_RS20295 and SROS_RS17760 and SROS_RS20275 and SROS_RS14560 and SROS_RS03695 and SROS_RS09660 and SROS_RS09680 and SROS_RS20290 and SROS_RS30365 and SROS_RS20670 and SROS_RS21940 and SROS_RS20580 and SROS_RS36875 and SROS_RS27960 and SROS_RS36260.
- NADPH + H+ + 6-methyl-trans-hept-2-enoyl-ACP => NADP + 6-methyl-heptanoyl-ACP in the cytosol. 6-methyl-trans-hept-2-enoyl-ACP:NADP+ oxidoreductase (A-specific) (EC 1.3.1.0), encoded by SROS_RS24970 and SROS_RS02140 and SROS_RS26320.
- Malonyl-acyl-carrierprotein- + 6-methyl-heptanoyl-ACP => CO2 + ACP + 8-methyl-3-oxo-nonanoyl-ACP in the cytosol. 6-methyl-heptanoyl-ACP:malonyl-[acyl-carrier-protein] C-acyltransferase (decarboxylating) (EC 2.3.1.0), encoded by SROS_RS44745 and SROS_RS21795 and SROS_RS20335 and SROS_RS34015 and SROS_RS08525 and SROS_RS34025.
- NADPH + H+ + 8-methyl-3-oxo-nonanoyl-ACP <=> NADP + 8-methyl-3-hydroxy-nonanoyl-ACP in the cytosol. 8-methyl-3-oxo-nonanoyl-ACP:NADP+ oxidoreductase (EC 1.1.1.0), encoded by SROS_RS15225 and SROS_RS25090 and SROS_RS22210 and SROS_RS45080 and SROS_RS06245 and SROS_RS34575 and SROS_RS10095 and SROS_RS20120 and SROS_RS20110 and SROS_RS10820 and SROS_RS37145 and SROS_RS05665 and SROS_RS16415 and SROS_RS19325 and SROS_RS20170 and SROS_RS33630 and SROS_RS22120 and SROS_RS20295 and SROS_RS17760 and SROS_RS20275 and SROS_RS14560 and SROS_RS03695 and SROS_RS09660 and SROS_RS09680 and SROS_RS20290 and SROS_RS30365 and SROS_RS20670 and SROS_RS21940 and SROS_RS20580 and SROS_RS36875 and SROS_RS27960 and SROS_RS36260.
- ATP + H2CO3 + AIR => ADP + Phosphate + H+ + 5'-Phosphoribosyl-4-carboxy-5-aminoimidazole in the cytosol. NCAIR synthetase and NCAIR mutase, encoded by SROS_RS06425 and SROS_RS06420.
- O2 + FMNH2 + hexanesulfonate => H2O + FMN + H+ + Sulfite + hexanal in the cytosol. FMN-dependent monooxygenase (hexanesulfonate), encoded by SROS_RS13310 and SROS_RS37620 and SROS_RS37625.
- 3 H2O + H2S + 3 Oxidizedferredoxin <=> 6 H+ + Sulfite + 3 Reducedferredoxin in the cytosol. sulphite reductase (EC 1.8.7.1), encoded by SROS_RS32335.
- NADH + H+ + 14-methyl-trans-pentadec-2-enoyl-ACP => NAD + 14-methyl-pentadecanoyl-ACP in the cytosol. 14-methyl-trans-pentadec-2-enoyl-ACP:NAD+ oxidoreductase (A-specific) (EC 1.3.1.0), encoded by SROS_RS28620.
- 24 CDPglycerol + Diglucosyl-1,2 diisoheptadecanoylglycerol <=> 24 CMP + 24 H+ + Isoheptadecanoyllipoteichoic acid (n=24), linked, unsubstituted in the cytosol. isoheptadecanoyl-lipoteichoic acid synthesis (n=24), linked, unsubstituted (EC 2.7.8.12), encoded by SROS_RS05780 and SROS_RS40450.